fatty acid beta-oxidation VI (peroxisome) in an organism or community that the file does not name
Subsystem of filtered-Reactions.tbl (DriesClose/Validation-PaRMMoSaHN), a genome-scale metabolic model of an organism or community that the file does not name. It holds 5 reactions and 1 gene.

1. acyl-CoA oxidase (octadecanoyl-CoA), peroxisomal, EC 1.3.3.6
   H+ + O2 + strcoa -> H2O2 + (2E)-Octadecenoyl-CoA  (cytosol)
   Genes: KMAKEL_15255

2. acyl-CoA oxidase (hexadecanoyl-CoA), peroxisomal, EC 1.3.3.6
   O2 + Palmitoyl-CoA -> H2O2 + (2E)-Hexadecenoyl-CoA  (cytosol)
   Genes: KMAKEL_15255

3. acyl-CoA oxidase, EC 1.3.3.6
   O2 + Myristoyl-CoA -> H2O2 + (2E)-Tetradecenoyl-CoA  (cytosol)
   Genes: KMAKEL_15255

4. acyl-CoA oxidase (dodecanoyl-CoA), peroxisomal, EC 1.3.3.6
   O2 + Lauroyl-CoA -> H2O2 + (2E)-Dodecenoyl-CoA  (cytosol)
   Genes: KMAKEL_15255

5. acyl-CoA oxidase (decanoyl-CoA), peroxisomal, EC 1.3.3.6
   O2 + Decanoyl-CoA -> H2O2 + (2E)-Decenoyl-CoA  (cytosol)
   Genes: KMAKEL_15255